One subsystem of L_lactis_NZ9000 (DriesClose/Validation-PaRMMoSaHN), a genome-scale metabolic model of an organism or community that the file does not name: 33 reactions and 1 gene.

reaction | equation | compartment | EC | gene rule | PMID
Butanoate:CoA ligase (AMP-forming) | ATP + CoA + Butyrate => PPi + H+ + AMP + Butyryl-CoA | cytosol | 6.2.1.2, 6.2.1.3 | KDHFCO_09475 | -
Palmitate:CoA ligase (AMP-forming) | ATP + CoA + Palmitate => PPi + H+ + AMP + Palmitoyl-CoA | cytosol | 6.2.1.2, 6.2.1.3 | KDHFCO_09475 | -
FACOAL140(ISO) | ATP + CoA + fa1 => PPi + AMP + fa1coa | cytosol | 6.2.1.2, 6.2.1.3 | KDHFCO_09475 | -
FACOAL150(anteiso) | ATP + CoA + fa4 => PPi + AMP + fa4coa | cytosol | 6.2.1.2, 6.2.1.3 | KDHFCO_09475 | -
FACOAL150(ISO) | ATP + CoA + fa3 => PPi + AMP + fa3coa | cytosol | 6.2.1.2, 6.2.1.3 | KDHFCO_09475 | -
FACOAL160(ISO) | ATP + CoA + fa6 => PPi + AMP + fa6coa | cytosol | 6.2.1.2, 6.2.1.3 | KDHFCO_09475 | -
FACOAL170(anteiso) | ATP + CoA + fa12 => PPi + AMP + fa12coa | cytosol | 6.2.1.2, 6.2.1.3 | KDHFCO_09475 | -
FACOAL170(ISO) | ATP + CoA + fa11 => PPi + AMP + fa11coa | cytosol | 6.2.1.2, 6.2.1.3 | KDHFCO_09475 | -
acyl-coenzyme A ligase | ATP + CoA + Myristic acid => PPi + H+ + AMP + Myristoyl-CoA | cytosol | 6.2.1.2, 6.2.1.3 | KDHFCO_09475 | -
fatty-acid-CoA ligase (decanoate transport via vectoral Co-A coupling) | ATP [cytosol] + CoA [cytosol] + H+ [extracellular space] + Decanoate [extracellular space] => PPi [cytosol] + 2 H+ [cytosol] + AMP [cytosol] + Decanoyl-CoA [cytosol] | several | 6.2.1.2, 6.2.1.3 | KDHFCO_09475 | -
fatty-acid-CoA ligase (dodecanoate transport via vectoral Co-A coupling) | ATP [cytosol] + CoA [cytosol] + H+ [extracellular space] + ddca [extracellular space] => PPi [cytosol] + 2 H+ [cytosol] + AMP [cytosol] + Lauroyl-CoA [cytosol] | several | 6.2.1.2, 6.2.1.3 | KDHFCO_09475 | -
fatty-acid-CoA ligase (tetradecanoate transport via vectoral Co-A coupling) | ATP [cytosol] + CoA [cytosol] + H+ [extracellular space] + Myristic acid [extracellular space] => PPi [cytosol] + 2 H+ [cytosol] + AMP [cytosol] + Myristoyl-CoA [cytosol] | several | 6.2.1.2, 6.2.1.3 | KDHFCO_09475 | -
fatty-acid-CoA ligase (tetradecenoate transport via vectoral Co-A coupling) | ATP [cytosol] + CoA [cytosol] + H+ [extracellular space] + tetradecenoate [extracellular space] => PPi [cytosol] + H+ [cytosol] + AMP [cytosol] + Tetradecenoyl-CoA [cytosol] | several | 6.2.1.2, 6.2.1.3 | KDHFCO_09475 | -
fatty-acid-CoA ligase (hexadecanoate transport via vectoral Co-A coupling) | ATP [cytosol] + CoA [cytosol] + H+ [extracellular space] + Palmitate [extracellular space] => PPi [cytosol] + 2 H+ [cytosol] + AMP [cytosol] + Palmitoyl-CoA [cytosol] | several | 6.2.1.2, 6.2.1.3 | KDHFCO_09475 | -
fatty-acid-CoA ligase (hexadecenoate transport via vectoral Co-A coupling) | ATP [cytosol] + CoA [cytosol] + H+ [extracellular space] + hexadecenoate [extracellular space] => PPi [cytosol] + H+ [cytosol] + AMP [cytosol] + Hexadecenoyl-CoA [cytosol] | several | 6.2.1.2, 6.2.1.3 | KDHFCO_09475 | -
fatty-acid-CoA ligase (octadecanoate transport via vectoral Co-A coupling) | ATP [cytosol] + CoA [cytosol] + H+ [extracellular space] + ocdca [extracellular space] => PPi [cytosol] + 2 H+ [cytosol] + AMP [cytosol] + strcoa [cytosol] | several | 6.2.1.2, 6.2.1.3 | KDHFCO_09475 | -
fatty-acid-CoA ligase (octadecenoate transport via vectoral Co-A coupling) | ATP [cytosol] + CoA [cytosol] + H+ [extracellular space] + octadecenoate [extracellular space] => PPi [cytosol] + H+ [cytosol] + AMP [cytosol] + Octadecenoyl-CoA [cytosol] | several | 6.2.1.2, 6.2.1.3 | KDHFCO_09475 | -
fatty-acid-CoA ligase (hexanoate transport via vectoral Co-A coupling) | ATP [cytosol] + CoA [cytosol] + H+ [extracellular space] + Hexanoate [extracellular space] => PPi [cytosol] + 2 H+ [cytosol] + AMP [cytosol] + Hexanoyl-CoA [cytosol] | several | 6.2.1.2, 6.2.1.3 | KDHFCO_09475 | -
fatty-acid-CoA ligase (octanoate transport via vectoral Co-A coupling) | ATP [cytosol] + CoA [cytosol] + H+ [extracellular space] + octanoate [extracellular space] => PPi [cytosol] + 2 H+ [cytosol] + AMP [cytosol] + Octanoyl-CoA [cytosol] | several | 6.2.1.2, 6.2.1.3 | KDHFCO_09475 | -
octanoyl-CoA ligase | ATP + CoA + octanoate => PPi + H+ + AMP + Octanoyl-CoA | cytosol | 6.2.1.2, 6.2.1.3 | KDHFCO_09475 | -
fatty-acid--CoA ligase (octadecynoate) | ATP + CoA + octadecynoate => PPi + AMP + Octadecynoyl-CoA | cytosol | 6.2.1.2, 6.2.1.3 | KDHFCO_09475 | -
acyl-coenzyme A ligase | ATP + CoA + ocdca => PPi + H+ + AMP + strcoa | cytosol | 6.2.1.2, 6.2.1.3 | KDHFCO_09475 | -
acyl-coenzyme A ligase | ATP + CoA + ddca => PPi + H+ + AMP + Lauroyl-CoA | cytosol | 6.2.1.2, 6.2.1.3 | KDHFCO_09475 | -
fatty-acid--CoA ligase (decanoate), peroxisomal | ATP + CoA + Decanoate => PPi + H+ + AMP + Decanoyl-CoA | cytosol | 6.2.1.2, 6.2.1.3 | KDHFCO_09475 | -
fatty-acid--CoA ligase (Iso-C16:1) | ATP + CoA + Fatty acid (Iso-C16:1) <=> PPi + H+ + AMP + Iso-C16:1 CoA | cytosol | 6.2.1.2, 6.2.1.3 | KDHFCO_09475 | -
fatty-acid--CoA ligase (anteiso-C17:1) | ATP + CoA + Fatty acid (Anteiso-C17:1) <=> PPi + H+ + AMP + Anteiso-C17:1 CoA | cytosol | 6.2.1.2, 6.2.1.3 | KDHFCO_09475 | -
fatty-acid--CoA ligase (Iso-C17:1) | ATP + CoA + Fatty acid (Iso-C17:1) <=> PPi + H+ + AMP + Iso-C17:1 CoA | cytosol | 6.2.1.2, 6.2.1.3 | KDHFCO_09475 | -
fatty-acid--CoA ligase (Iso-C14:0) | ATP + CoA + fa1 => PPi + AMP + Iso-C14:0 CoA | cytosol | 6.2.1.2, 6.2.1.3 | KDHFCO_09475 | -
fatty-acid--CoA ligase (anteiso-C15:0) | ATP + CoA + fa4 => PPi + AMP + Anteiso-C15:0 CoA | cytosol | 6.2.1.2, 6.2.1.3 | KDHFCO_09475 | -
fatty-acid--CoA ligase (Iso-C15:0) | ATP + CoA + fa3 => PPi + AMP + Iso-C15:0 CoA | cytosol | 6.2.1.2, 6.2.1.3 | KDHFCO_09475 | -
fatty-acid--CoA ligase (Iso-C16:0) | ATP + CoA + fa6 => PPi + AMP + Iso-C16:0 CoA | cytosol | 6.2.1.2, 6.2.1.3 | KDHFCO_09475 | -
fatty-acid--CoA ligase (Iso-C17:0) | ATP + CoA + fa11 => PPi + AMP + Iso-C17:0 CoA | cytosol | 6.2.1.2, 6.2.1.3 | KDHFCO_09475 | -
acyl coa transferase (c18:1(c9)) | ATP + CoA + Oleate => PPi + H+ + AMP + cis-octadec-9-enoyl-coa | cytosol | 6.2.1.2, 6.2.1.3 | KDHFCO_09475 | -

Subsystem: gamma-linolenate biosynthesis II (animals)